Nicotinate and nicotinamide metabolism - Anaplasma marginale St. Maries
KEGG pathway ama00760
Organism: Anaplasma marginale St. Maries (Prokaryotes > Bacteria > Alphaproteobacteria > Anaplasma)
Derived from the reference map by orthology, which does not show that the pathway is active here.
Class: Metabolism > Metabolism of cofactors and vitamins

## NAD biosynthesis, aspartate => quinolinate => NAD (module M00115, partly present)
1) L-Aspartate => Iminoaspartate. Reaction R00481 or R07410 or R07407. No gene is listed for this step.
2) Iminoaspartate => Quinolinate. Quinolinate + 2 H2O + Orthophosphate <=> Iminoaspartate + Glycerone phosphate (R04292, EC 2.5.1.72). Catalysed by quinolinate synthase: nadA (AM1307).
3) Quinolinate => Nicotinate D-ribonucleotide. Nicotinate D-ribonucleotide + Diphosphate + CO2 <=> Quinolinate + 5-Phospho-alpha-D-ribose 1-diphosphate (R03348, EC 2.4.2.19). Catalysed by nicotinate-nucleotide pyrophosphorylase (carboxylating): nadC (AM1297).
4) Nicotinate D-ribonucleotide <=> Deamino-NAD+. ATP + Nicotinate D-ribonucleotide <=> Diphosphate + Deamino-NAD+ (R03005, EC 2.7.7.18). Catalysed by nicotinate-nucleotide adenylyltransferase: AM432.
5) Deamino-NAD+ => NAD+. ATP + Deamino-NAD+ + Ammonia <=> AMP + Diphosphate + NAD+ (R00189, EC 6.3.1.5). Catalysed by NAD+ synthase: nadE (AM416).

## Further reactions
  Nicotinate D-ribonucleotide => Nicotinate D-ribonucleoside. Nicotinate D-ribonucleotide + H2O <=> Nicotinate D-ribonucleoside + Orthophosphate (R03346, EC 3.1.3.5). Catalysed by 5'/3'-nucleotidase: surE (AM451).
  Nicotinamide D-ribonucleotide <=> NAD+. ATP + Nicotinamide D-ribonucleotide <=> Diphosphate + NAD+ (R00137, EC 2.7.7.18). Catalysed by nicotinate-nucleotide adenylyltransferase: AM432.
  NAD+ => NADP+. ATP + NAD+ <=> ADP + NADP+ (R00104, EC 2.7.1.23). Catalysed by NAD+ kinase: AM106.
  Nicotinamide D-ribonucleotide => Nicotinate D-ribonucleotide. Nicotinamide D-ribonucleotide + H2O <=> Nicotinate D-ribonucleotide + Ammonia (R02322, EC 3.5.1.42). Catalysed by nicotinamide-nucleotide amidase: cinA (AM1272).
  Nicotinamide D-ribonucleotide => Nicotinamide-beta-riboside. Nicotinamide D-ribonucleotide + H2O <=> Nicotinamide-beta-riboside + Orthophosphate (R02323, EC 3.1.3.5). Catalysed by 5'/3'-nucleotidase: surE.
